One subsystem of Model Exported from COBRA Toolbox (emilpaulitz/PCM), a genome-scale metabolic model of an organism or community that the file does not name: 8 reactions and 70 genes (part 9 of 68).

(continued) AtCg00580 and AtCg00690 and AtCg00700) or (ATTanz_1_CG10190 and ATTanz_1_CG10540 and ATTanz_1_CG11030 and ATTanz_1_CG11460 and ATTanz_1_1G15490 and ATTanz_1_1G42390 and ATTanz_1_1G59910 and ATTanz_1_1G70640 and ATTanz_1_2G14190 and ATTanz_1_2G29960 and ATTanz_1_3G30260 and ATTanz_1_4G28350 and ATTanz_1_5G66040 and AtCg00070 and AtCg00080 and AtCg00220 and AtCg00270 and AtCg00300 and AtCg00550 and AtCg00560 and AtCg00570 and AtCg00580 and AtCg00690 and AtCg00700) or (ATTanz_1_CG10190 and ATTanz_1_CG10430 and ATTanz_1_CG11030 and ATTanz_1_CG11570 and ATTanz_1_1G15490 and ATTanz_1_1G42390 and ATTanz_1_1G59910 and ATTanz_1_1G70640 and ATTanz_1_2G14190 and ATTanz_1_2G29960 and ATTanz_1_3G30260 and ATTanz_1_4G28350 and ATTanz_1_5G66040 and AtCg00070 and AtCg00080 and AtCg00220 and AtCg00270 and AtCg00300 and AtCg00550 and AtCg00560 and AtCg00570 and AtCg00580 and AtCg00690 and AtCg00700) or (ATTanz_1_CG10110 and ATTanz_1_CG10500 and ATTanz_1_CG11260 and ATTanz_1_CG11350 and ATTanz_1_1G15490 and ATTanz_1_1G42390 and ATTanz_1_1G59910 and ATTanz_1_1G70640 and ATTanz_1_2G14190 and ATTanz_1_2G29960 and ATTanz_1_3G30260 and ATTanz_1_4G28350 and ATTanz_1_5G66040 and AtCg00070 and AtCg00080 and AtCg00220 and AtCg00270 and AtCg00300 and AtCg00550 and AtCg00560 and AtCg00570 and AtCg00580 and AtCg00690 and AtCg00700) or (ATTanz_1_CG10110 and ATTanz_1_CG10500 and ATTanz_1_CG11250 and ATTanz_1_CG11360 and ATTanz_1_1G15490 and ATTanz_1_1G42390 and ATTanz_1_1G59910 and ATTanz_1_1G70640 and ATTanz_1_2G14190 and ATTanz_1_2G29960 and ATTanz_1_3G30260 and ATTanz_1_4G28350 and ATTanz_1_5G66040 and AtCg00070 and AtCg00080 and AtCg00220 and AtCg00270 and AtCg00300 and AtCg00550 and AtCg00560 and AtCg00570 and AtCg00580 and AtCg00690 and AtCg00700) or (ATTanz_1_CG10110 and ATTanz_1_CG10500 and ATTanz_1_CG11160 and ATTanz_1_CG11450 and ATTanz_1_1G15490 and ATTanz_1_1G42390 and ATTanz_1_1G59910 and ATTanz_1_1G70640 and ATTanz_1_2G14190 and ATTanz_1_2G29960 and ATTanz_1_3G30260 and ATTanz_1_4G28350 and ATTanz_1_5G66040 and AtCg00070 and AtCg00080 and AtCg00220 and AtCg00270 and AtCg00300 and AtCg00550 and AtCg00560 and AtCg00570 and AtCg00580 and AtCg00690 and AtCg00700) or (ATTanz_1_CG10110 and ATTanz_1_CG10500 and ATTanz_1_CG11150 and ATTanz_1_CG11460 and ATTanz_1_1G15490 and ATTanz_1_1G42390 and ATTanz_1_1G59910 and ATTanz_1_1G70640 and ATTanz_1_2G14190 and ATTanz_1_2G29960 and ATTanz_1_3G30260 and ATTanz_1_4G28350 and ATTanz_1_5G66040 and AtCg00070 and AtCg00080 and AtCg00220 and AtCg00270 and AtCg00300 and AtCg00550 and AtCg00560 and AtCg00570 and AtCg00580 and AtCg00690 and AtCg00700) or (ATTanz_1_CG10360 and ATTanz_1_CG10540 and ATTanz_1_CG11150 and ATTanz_1_CG11160 and ATTanz_1_1G15490 and ATTanz_1_1G42390 and ATTanz_1_1G59910 and ATTanz_1_1G70640 and ATTanz_1_2G14190 and ATTanz_1_2G29960 and ATTanz_1_3G30260 and ATTanz_1_4G28350 and ATTanz_1_5G66040 and AtCg00070 and AtCg00080 and AtCg00220 and AtCg00270 and AtCg00300 and AtCg00550 and AtCg00560 and AtCg00570 and AtCg00580 and AtCg00690 and AtCg00700) or (ATTanz_1_CG10300 and ATTanz_1_CG10500 and ATTanz_1_CG11160 and ATTanz_1_CG11250 and ATTanz_1_1G15490 and ATTanz_1_1G42390 and ATTanz_1_1G59910 and ATTanz_1_1G70640 and ATTanz_1_2G14190 and ATTanz_1_2G29960 and ATTanz_1_3G30260 and ATTanz_1_4G28350 and ATTanz_1_5G66040 and AtCg00070 and AtCg00080 and AtCg00220 and AtCg00270 and AtCg00300 and AtCg00550 and AtCg00560 and AtCg00570 and AtCg00580 and AtCg00690 and AtCg00700) or (ATTanz_1_CG10300 and ATTanz_1_CG10500 and ATTanz_1_CG11150 and ATTanz_1_CG11260 and ATTanz_1_1G15490 and ATTanz_1_1G42390 and ATTanz_1_1G59910 and ATTanz_1_1G70640 and ATTanz_1_2G14190 and ATTanz_1_2G29960 and ATTanz_1_3G30260 and ATTanz_1_4G28350 and ATTanz_1_5G66040 and AtCg00070 and AtCg00080 and AtCg00220 and AtCg00270 and AtCg00300 and AtCg00550 and AtCg00560 and AtCg00570 and AtCg00580 and AtCg00690 and AtCg00700) or (ATTanz_1_CG10110 and ATTanz_1_CG10590 and ATTanz_1_CG11250 and ATTanz_1_CG11260 and ATTanz_1_1G15490 and ATTanz_1_1G42390 and ATTanz_1_1G59910 and ATTanz_1_1G70640 and ATTanz_1_2G14190 and ATTanz_1_2G29960 and ATTanz_1_3G30260 and ATTanz_1_4G28350 and ATTanz_1_5G66040 and AtCg00070 and AtCg00080 and AtCg00220 and AtCg00270 and AtCg00300 and AtCg00550 and AtCg00560 and AtCg00570 and AtCg00580 and AtCg00690 and AtCg00700) or (ATTanz_1_CG10110 and ATTanz_1_CG10590 and ATTanz_1_CG11160 and ATTanz_1_CG11350 and ATTanz_1_1G15490 and ATTanz_1_1G42390 and ATTanz_1_1G59910 and ATTanz_1_1G70640 and ATTanz_1_2G14190 and ATTanz_1_2G29960 and ATTanz_1_3G30260 and ATTanz_1_4G28350 and ATTanz_1_5G66040 and AtCg00070 and AtCg00080 and AtCg00220 and AtCg00270 and AtCg00300 and AtCg00550 and AtCg00560 and AtCg00570 and AtCg00580 and AtCg00690 and AtCg00700) or (ATTanz_1_CG10110 and ATTanz_1_CG10590 and ATTanz_1_CG11150 and ATTanz_1_CG11360 and ATTanz_1_1G15490 and ATTanz_1_1G42390 and ATTanz_1_1G59910 and ATTanz_1_1G70640 and ATTanz_1_2G14190 and ATTanz_1_2G29960 and ATTanz_1_3G30260 and ATTanz_1_4G28350 and ATTanz_1_5G66040 and AtCg00070 and AtCg00080 and AtCg00220 and AtCg00270 and AtCg00300 and AtCg00550 and AtCg00560 and AtCg00570 and AtCg00580 and AtCg00690 and AtCg00700) or (ATTanz_1_CG10110 and ATTanz_1_CG10500 and ATTanz_1_CG11030 and ATTanz_1_CG11570 and ATTanz_1_1G15490 and ATTanz_1_1G42390 and ATTanz_1_1G59910 and ATTanz_1_1G70640 and ATTanz_1_2G14190 and ATTanz_1_2G29960 and ATTanz_1_3G30260 and ATTanz_1_4G28350 and ATTanz_1_5G66040 and AtCg00070 and AtCg00080 and AtCg00220 and AtCg00270 and AtCg00300 and AtCg00550 and AtCg00560 and AtCg00570 and AtCg00580 and AtCg00690 and AtCg00700) or (ATTanz_1_CG10360 and ATTanz_1_CG10540 and ATTanz_1_CG10730 and ATTanz_1_CG11570 and ATTanz_1_1G15490 and ATTanz_1_1G42390 and ATTanz_1_1G59910 and ATTanz_1_1G70640 and ATTanz_1_2G14190 and ATTanz_1_2G29960 and ATTanz_1_3G30260 and ATTanz_1_4G28350 and ATTanz_1_5G66040 and AtCg00070 and AtCg00080 and AtCg00220 and AtCg00270 and AtCg00300 and AtCg00550 and AtCg00560 and AtCg00570 and AtCg00580 and AtCg00690 and AtCg00700) or (ATTanz_1_CG10360 and ATTanz_1_CG10430 and ATTanz_1_CG11160 and ATTanz_1_CG11250 and ATTanz_1_1G15490 and ATTanz_1_1G42390 and ATTanz_1_1G59910 and ATTanz_1_1G70640 and ATTanz_1_2G14190 and ATTanz_1_2G29960 and ATTanz_1_3G30260 and ATTanz_1_4G28350 and ATTanz_1_5G66040 and AtCg00070 and AtCg00080 and AtCg00220 and AtCg00270 and AtCg00300 and AtCg00550 and AtCg00560 and AtCg00570 and AtCg00580 and AtCg00690 and AtCg00700) or (ATTanz_1_CG10360 and ATTanz_1_CG10430 and ATTanz_1_CG11150 and ATTanz_1_CG11260 and ATTanz_1_1G15490 and ATTanz_1_1G42390 and ATTanz_1_1G59910 and ATTanz_1_1G70640 and ATTanz_1_2G14190 and ATTanz_1_2G29960 and ATTanz_1_3G30260 and ATTanz_1_4G28350 and ATTanz_1_5G66040 and AtCg00070 and AtCg00080 and AtCg00220 and AtCg00270 and AtCg00300 and AtCg00550 and AtCg00560 and AtCg00570 and AtCg00580 and AtCg00690 and AtCg00700) or (ATTanz_1_CG10300 and ATTanz_1_CG10590 and ATTanz_1_CG11150 and ATTanz_1_CG11160 and ATTanz_1_1G15490 and ATTanz_1_1G42390 and ATTanz_1_1G59910 and ATTanz_1_1G70640 and ATTanz_1_2G14190 and ATTanz_1_2G29960 and ATTanz_1_3G30260 and ATTanz_1_4G28350 and ATTanz_1_5G66040 and AtCg00070 and AtCg00080 and AtCg00220 and AtCg00270 and AtCg00300 and AtCg00550 and AtCg00560 and AtCg00570 and AtCg00580 and AtCg00690 and AtCg00700) or (ATTanz_1_CG10190 and ATTanz_1_CG10500 and ATTanz_1_CG11250 and ATTanz_1_CG11260 and ATTanz_1_1G15490 and ATTanz_1_1G42390 and ATTanz_1_1G59910 and ATTanz_1_1G70640 and ATTanz_1_2G14190 and ATTanz_1_2G29960 and ATTanz_1_3G30260 and ATTanz_1_4G28350 and ATTanz_1_5G66040 and AtCg00070 and AtCg00080 and AtCg00220 and AtCg00270 and AtCg00300 and AtCg00550 and AtCg00560 and AtCg00570 and AtCg00580 and AtCg00690 and AtCg00700) or (ATTanz_1_CG10190 and ATTanz_1_CG10500 and ATTanz_1_CG11160 and ATTanz_1_CG11350 and ATTanz_1_1G15490 and ATTanz_1_1G42390 and ATTanz_1_1G59910 and ATTanz_1_1G70640 and ATTanz_1_2G14190 and ATTanz_1_2G29960 and ATTanz_1_3G30260 and ATTanz_1_4G28350 and ATTanz_1_5G66040 and AtCg00070 and AtCg00080 and AtCg00220 and AtCg00270 and AtCg00300 and AtCg00550 and AtCg00560 and AtCg00570 and AtCg00580 and AtCg00690 and AtCg00700) or (ATTanz_1_CG10190 and ATTanz_1_CG10500 and ATTanz_1_CG11150 and ATTanz_1_CG11360 and ATTanz_1_1G15490 and ATTanz_1_1G42390 and ATTanz_1_1G59910 and ATTanz_1_1G70640 and ATTanz_1_2G14190 and ATTanz_1_2G29960 and ATTanz_1_3G30260 and ATTanz_1_4G28350 and ATTanz_1_5G66040 and AtCg00070 and AtCg00080 and AtCg00220 and AtCg00270 and AtCg00300 and AtCg00550 and AtCg00560 and AtCg00570 and AtCg00580 and AtCg00690 and AtCg00700) or (ATTanz_1_CG10110 and ATTanz_1_CG10590 and ATTanz_1_CG10930 and ATTanz_1_CG11570 and ATTanz_1_1G15490 and ATTanz_1_1G42390 and ATTanz_1_1G59910 and ATTanz_1_1G70640 and ATTanz_1_2G14190 and ATTanz_1_2G29960 and ATTanz_1_3G30260 and ATTanz_1_4G28350 and ATTanz_1_5G66040 and AtCg00070 and AtCg00080 and AtCg00220 and AtCg00270 and AtCg00300 and AtCg00550 and AtCg00560 and AtCg00570 and AtCg00580 and AtCg00690 and AtCg00700) or (ATTanz_1_CG10360 and ATTanz_1_CG10540 and ATTanz_1_CG11040 and ATTanz_1_CG11250 and ATTanz_1_1G15490 and ATTanz_1_1G42390 and ATTanz_1_1G59910 and ATTanz_1_1G70640 and ATTanz_1_2G14190 and ATTanz_1_2G29960 and ATTanz_1_3G30260 and ATTanz_1_4G28350 and ATTanz_1_5G66040 and AtCg00070 and AtCg00080 and AtCg00220 and AtCg00270 and AtCg00300 and AtCg00550 and AtCg00560 and AtCg00570 and AtCg00580 and AtCg00690 and AtCg00700) or (ATTanz_1_CG10360 and ATTanz_1_CG10540 and ATTanz_1_CG11030 and ATTanz_1_CG11260 and ATTanz_1_1G15490 and ATTanz_1_1G42390 and ATTanz_1_1G59910 and ATTanz_1_1G70640 and ATTanz_1_2G14190 and ATTanz_1_2G29960 and ATTanz_1_3G30260 and ATTanz_1_4G28350 and ATTanz_1_5G66040 and AtCg00070 and AtCg00080 and AtCg00220 and AtCg00270 and AtCg00300 and AtCg00550 and AtCg00560 and AtCg00570 and AtCg00580 and AtCg00690 and AtCg00700) or (ATTanz_1_CG10360 and ATTanz_1_CG10540 and ATTanz_1_CG10940 and ATTanz_1_CG11350 and ATTanz_1_1G15490 and ATTanz_1_1G42390 and ATTanz_1_1G59910 and ATTanz_1_1G70640 and ATTanz_1_2G14190 and ATTanz_1_2G29960 and ATTanz_1_3G30260 and ATTanz_1_4G28350 and ATTanz_1_5G66040 and AtCg00070 and AtCg00080 and AtCg00220 and AtCg00270 and AtCg00300 and AtCg00550 and AtCg00560 and AtCg00570 and AtCg00580 and AtCg00690 and AtCg00700) or (ATTanz_1_CG10360 and ATTanz_1_CG10540 and ATTanz_1_CG10930 and ATTanz_1_CG11360 and ATTanz_1_1G15490 and ATTanz_1_1G42390 and ATTanz_1_1G59910 and ATTanz_1_1G70640 and ATTanz_1_2G14190 and ATTanz_1_2G29960 and ATTanz_1_3G30260 and ATTanz_1_4G28350 and ATTanz_1_5G66040 and AtCg00070 and AtCg00080 and AtCg00220 and AtCg00270 and AtCg00300 and AtCg00550 and AtCg00560 and AtCg00570 and AtCg00580 and AtCg00690 and AtCg00700) or (ATTanz_1_CG10300 and ATTanz_1_CG10590 and ATTanz_1_CG10730 and ATTanz_1_CG11570 and ATTanz_1_1G15490 and ATTanz_1_1G42390 and ATTanz_1_1G59910 and ATTanz_1_1G70640 and ATTanz_1_2G14190 and ATTanz_1_2G29960 and ATTanz_1_3G30260 and ATTanz_1_4G28350 and ATTanz_1_5G66040 and AtCg00070 and AtCg00080 and AtCg00220 and AtCg00270 and AtCg00300 and AtCg00550 and AtCg00560 and AtCg00570 and AtCg00580 and AtCg00690 and AtCg00700) or (ATTanz_1_CG10300 and ATTanz_1_CG10500 and ATTanz_1_CG11040 and ATTanz_1_CG11350 and ATTanz_1_1G15490 and ATTanz_1_1G42390 and ATTanz_1_1G59910 and ATTanz_1_1G70640 and ATTanz_1_2G14190 and ATTanz_1_2G29960 and ATTanz_1_3G30260 and ATTanz_1_4G28350 and ATTanz_1_5G66040 and AtCg00070 and AtCg00080 and AtCg00220 and AtCg00270 and AtCg00300 and AtCg00550 and AtCg00560 and AtCg00570 and AtCg00580 and AtCg00690 and AtCg00700) or (ATTanz_1_CG10300 and ATTanz_1_CG10500 and ATTanz_1_CG11030 and ATTanz_1_CG11360 and ATTanz_1_1G15490 and ATTanz_1_1G42390 and ATTanz_1_1G59910 and ATTanz_1_1G70640 and ATTanz_1_2G14190 and ATTanz_1_2G29960 and ATTanz_1_3G30260 and ATTanz_1_4G28350 and ATTanz_1_5G66040 and AtCg00070 and AtCg00080 and AtCg00220 and AtCg00270 and AtCg00300 and AtCg00550 and AtCg00560 and AtCg00570 and AtCg00580 and AtCg00690 and AtCg00700) or (ATTanz_1_CG10300 and ATTanz_1_CG10500 and ATTanz_1_CG10940 and ATTanz_1_CG11450 and ATTanz_1_1G15490 and ATTanz_1_1G42390 and ATTanz_1_1G59910 and ATTanz_1_1G70640 and ATTanz_1_2G14190 and ATTanz_1_2G29960 and ATTanz_1_3G30260 and ATTanz_1_4G28350 and ATTanz_1_5G66040 and AtCg00070 and AtCg00080 and AtCg00220 and AtCg00270 and AtCg00300 and AtCg00550 and AtCg00560 and AtCg00570 and AtCg00580 and AtCg00690 and AtCg00700) or (ATTanz_1_CG10300 and ATTanz_1_CG10500 and ATTanz_1_CG10930 and ATTanz_1_CG11460 and ATTanz_1_1G15490 and ATTanz_1_1G42390 and ATTanz_1_1G59910 and ATTanz_1_1G70640 and ATTanz_1_2G14190 and ATTanz_1_2G29960 and ATTanz_1_3G30260 and ATTanz_1_4G28350 and ATTanz_1_5G66040 and AtCg00070 and AtCg00080 and AtCg00220 and AtCg00270 and AtCg00300 and AtCg00550 and AtCg00560 and AtCg00570 and AtCg00580 and AtCg00690 and AtCg00700) or (ATTanz_1_CG10190 and ATTanz_1_CG10590 and ATTanz_1_CG11160 and ATTanz_1_CG11250 and ATTanz_1_1G15490 and ATTanz_1_1G42390 and ATTanz_1_1G59910 and ATTanz_1_1G70640 and ATTanz_1_2G14190 and ATTanz_1_2G29960 and ATTanz_1_3G30260 and ATTanz_1_4G28350 and ATTanz_1_5G66040 and AtCg00070 and AtCg00080 and AtCg00220 and AtCg00270 and AtCg00300 and AtCg00550 and AtCg00560 and AtCg00570 and AtCg00580 and AtCg00690 and AtCg00700) or (ATTanz_1_CG10190 and ATTanz_1_CG10590 and ATTanz_1_CG11150 and ATTanz_1_CG11260 and ATTanz_1_1G15490 and ATTanz_1_1G42390 and ATTanz_1_1G59910 and ATTanz_1_1G70640 and ATTanz_1_2G14190 and ATTanz_1_2G29960 and ATTanz_1_3G30260 and ATTanz_1_4G28350 and ATTanz_1_5G66040 and AtCg00070 and AtCg00080 and AtCg00220 and AtCg00270 and AtCg00300 and AtCg00550 and AtCg00560 and AtCg00570 and AtCg00580 and AtCg00690 and AtCg00700) or (ATTanz_1_CG10190 and ATTanz_1_CG10500 and ATTanz_1_CG10930 and ATTanz_1_CG11570 and ATTanz_1_1G15490 and ATTanz_1_1G42390 and ATTanz_1_1G59910 and ATTanz_1_1G70640 and ATTanz_1_2G14190 and ATTanz_1_2G29960 and ATTanz_1_3G30260 and ATTanz_1_4G28350 and ATTanz_1_5G66040 and AtCg00070 and AtCg00080 and AtCg00220 and AtCg00270 and AtCg00300 and AtCg00550 and AtCg00560 and AtCg00570 and AtCg00580 and AtCg00690 and AtCg00700) or (ATTanz_1_CG10110 and ATTanz_1_CG10590 and ATTanz_1_CG11040 and ATTanz_1_CG11450 and ATTanz_1_1G15490 and ATTanz_1_1G42390 and ATTanz_1_1G59910 and ATTanz_1_1G70640 and ATTanz_1_2G14190 and ATTanz_1_2G29960 and ATTanz_1_3G30260 and ATTanz_1_4G28350 and ATTanz_1_5G66040 and AtCg00070 and AtCg00080 and AtCg00220 and AtCg00270 and AtCg00300 and AtCg00550 and AtCg00560 and AtCg00570 and AtCg00580 and AtCg00690 and AtCg00700) or (ATTanz_1_CG10110 and ATTanz_1_CG10590 and ATTanz_1_CG11030 and ATTanz_1_CG11460 and ATTanz_1_1G15490 and ATTanz_1_1G42390 and ATTanz_1_1G59910 and ATTanz_1_1G70640 and ATTanz_1_2G14190 and ATTanz_1_2G29960 and ATTanz_1_3G30260 and ATTanz_1_4G28350 and ATTanz_1_5G66040 and AtCg00070 and AtCg00080 and AtCg00220 and AtCg00270 and AtCg00300 and AtCg00550 and AtCg00560 and AtCg00570 and AtCg00580 and AtCg00690 and AtCg00700) or (ATTanz_1_CG10040 and ATTanz_1_CG10540 and ATTanz_1_CG11260 and ATTanz_1_CG11350 and ATTanz_1_1G15490 and ATTanz_1_1G42390 and ATTanz_1_1G59910 and ATTanz_1_1G70640 and ATTanz_1_2G14190 and ATTanz_1_2G29960 and ATTanz_1_3G30260 and ATTanz_1_4G28350 and ATTanz_1_5G66040 and AtCg00070 and AtCg00080 and AtCg00220 and AtCg00270 and AtCg00300 and AtCg00550 and AtCg00560 and AtCg00570 and AtCg00580 and AtCg00690 and AtCg00700) or (ATTanz_1_CG10040 and ATTanz_1_CG10540 and ATTanz_1_CG11250 and ATTanz_1_CG11360 and ATTanz_1_1G15490 and ATTanz_1_1G42390 and ATTanz_1_1G59910 and ATTanz_1_1G70640 and ATTanz_1_2G14190 and ATTanz_1_2G29960 and ATTanz_1_3G30260 and ATTanz_1_4G28350 and ATTanz_1_5G66040 and AtCg00070 and AtCg00080 and AtCg00220 and AtCg00270 and AtCg00300 and AtCg00550 and AtCg00560 and AtCg00570 and AtCg00580 and AtCg00690 and AtCg00700) or (ATTanz_1_CG10040 and ATTanz_1_CG10540 and ATTanz_1_CG11160 and ATTanz_1_CG11450 and ATTanz_1_1G15490 and ATTanz_1_1G42390 and ATTanz_1_1G59910 and ATTanz_1_1G70640 and ATTanz_1_2G14190 and ATTanz_1_2G29960 and ATTanz_1_3G30260 and ATTanz_1_4G28350 and ATTanz_1_5G66040 and AtCg00070 and AtCg00080 and AtCg00220 and AtCg00270 and AtCg00300 and AtCg00550 and AtCg00560 and AtCg00570 and AtCg00580 and AtCg00690 and AtCg00700) or (ATTanz_1_CG10040 and ATTanz_1_CG10540 and ATTanz_1_CG11150 and ATTanz_1_CG11460 and ATTanz_1_1G15490 and ATTanz_1_1G42390 and ATTanz_1_1G59910 and ATTanz_1_1G70640 and ATTanz_1_2G14190 and ATTanz_1_2G29960 and ATTanz_1_3G30260 and ATTanz_1_4G28350 and ATTanz_1_5G66040 and AtCg00070 and AtCg00080 and AtCg00220 and AtCg00270 and AtCg00300 and AtCg00550 and AtCg00560 and AtCg00570 and AtCg00580 and AtCg00690 and AtCg00700) or (ATTanz_1_CG10040 and ATTanz_1_CG10430 and ATTanz_1_CG11150 and ATTanz_1_CG11570 and ATTanz_1_1G15490 and ATTanz_1_1G42390 and ATTanz_1_1G59910 and ATTanz_1_1G70640 and ATTanz_1_2G14190 and ATTanz_1_2G29960 and ATTanz_1_3G30260 and ATTanz_1_4G28350 and ATTanz_1_5G66040 and AtCg00070 and AtCg00080 and AtCg00220 and AtCg00270 and AtCg00300 and AtCg00550 and AtCg00560 and AtCg00570 and AtCg00580 and AtCg00690 and AtCg00700) or (ATTanz_1_CG10360 and ATTanz_1_CG10430 and ATTanz_1_CG11040 and ATTanz_1_CG11350 and ATTanz_1_1G15490 and ATTanz_1_1G42390 and ATTanz_1_1G59910 and ATTanz_1_1G70640 and ATTanz_1_2G14190 and ATTanz_1_2G29960 and ATTanz_1_3G30260 and ATTanz_1_4G28350 and ATTanz_1_5G66040 and AtCg00070 and AtCg00080 and AtCg00220 and AtCg00270 and AtCg00300 and AtCg00550 and AtCg00560 and AtCg00570 and AtCg00580 and AtCg00690 and AtCg00700) or (ATTanz_1_CG10360 and ATTanz_1_CG10430 and ATTanz_1_CG11030 and ATTanz_1_CG11360 and ATTanz_1_1G15490 and ATTanz_1_1G42390 and ATTanz_1_1G59910 and ATTanz_1_1G70640 and ATTanz_1_2G14190 and ATTanz_1_2G29960 and ATTanz_1_3G30260 and ATTanz_1_4G28350 and ATTanz_1_5G66040 and AtCg00070 and AtCg00080 and AtCg00220 and AtCg00270 and AtCg00300 and AtCg00550 and AtCg00560 and AtCg00570 and AtCg00580 and AtCg00690 and AtCg00700) or (ATTanz_1_CG10360 and ATTanz_1_CG10430 and ATTanz_1_CG10940 and ATTanz_1_CG11450 and ATTanz_1_1G15490 and ATTanz_1_1G42390 and ATTanz_1_1G59910 and ATTanz_1_1G70640 and ATTanz_1_2G14190 and ATTanz_1_2G29960 and ATTanz_1_3G30260 and ATTanz_1_4G28350 and ATTanz_1_5G66040 and AtCg00070 and AtCg00080 and AtCg00220 and AtCg00270 and AtCg00300 and AtCg00550 and AtCg00560 and AtCg00570 and AtCg00580 and AtCg00690 and AtCg00700) or (ATTanz_1_CG10360 and ATTanz_1_CG10430 and ATTanz_1_CG10930 and ATTanz_1_CG11460 and ATTanz_1_1G15490 and ATTanz_1_1G42390 and ATTanz_1_1G59910 and ATTanz_1_1G70640 and ATTanz_1_2G14190 and ATTanz_1_2G29960 and ATTanz_1_3G30260 and ATTanz_1_4G28350 and ATTanz_1_5G66040 and AtCg00070 and AtCg00080 and AtCg00220 and AtCg00270 and AtCg00300 and AtCg00550 and AtCg00560 and AtCg00570 and AtCg00580 and AtCg00690 and AtCg00700) or (ATTanz_1_CG10300 and ATTanz_1_CG10590 and ATTanz_1_CG11040 and ATTanz_1_CG11250 and ATTanz_1_1G15490 and ATTanz_1_1G42390 and ATTanz_1_1G59910 and ATTanz_1_1G70640 and ATTanz_1_2G14190 and ATTanz_1_2G29960 and ATTanz_1_3G30260 and ATTanz_1_4G28350 and ATTanz_1_5G66040 and AtCg00070 and AtCg00080 and AtCg00220 and AtCg00270 and AtCg00300 and AtCg00550 and AtCg00560 and AtCg00570 and AtCg00580 and AtCg00690 and AtCg00700) or (ATTanz_1_CG10300 and ATTanz_1_CG10590 and ATTanz_1_CG11030 and ATTanz_1_CG11260 and ATTanz_1_1G15490 and ATTanz_1_1G42390 and ATTanz_1_1G59910 and ATTanz_1_1G70640 and ATTanz_1_2G14190 and ATTanz_1_2G29960 and ATTanz_1_3G30260 and ATTanz_1_4G28350 and ATTanz_1_5G66040 and AtCg00070 and AtCg00080 and AtCg00220 and AtCg00270 and AtCg00300 and AtCg00550 and AtCg00560 and AtCg00570 and AtCg00580 and AtCg00690 and AtCg00700) or (ATTanz_1_CG10300 and ATTanz_1_CG10590 and ATTanz_1_CG10940 and ATTanz_1_CG11350 and ATTanz_1_1G15490 and ATTanz_1_1G42390 and ATTanz_1_1G59910 and ATTanz_1_1G70640 and ATTanz_1_2G14190 and ATTanz_1_2G29960 and ATTanz_1_3G30260 and ATTanz_1_4G28350 and ATTanz_1_5G66040 and AtCg00070 and AtCg00080 and AtCg00220 and AtCg00270 and AtCg00300 and AtCg00550 and AtCg00560 and AtCg00570 and AtCg00580 and AtCg00690 and AtCg00700) or (ATTanz_1_CG10300 and ATTanz_1_CG10590 and ATTanz_1_CG10930 and ATTanz_1_CG11360 and ATTanz_1_1G15490 and ATTanz_1_1G42390 and ATTanz_1_1G59910 and ATTanz_1_1G70640 and ATTanz_1_2G14190 and ATTanz_1_2G29960 and ATTanz_1_3G30260 and ATTanz_1_4G28350 and ATTanz_1_5G66040 and AtCg00070 and AtCg00080 and AtCg00220 and AtCg00270 and AtCg00300 and AtCg00550 and AtCg00560 and AtCg00570 and AtCg00580 and AtCg00690 and AtCg00700) or (ATTanz_1_CG10190 and ATTanz_1_CG10500 and ATTanz_1_CG11040 and ATTanz_1_CG11450 and ATTanz_1_1G15490 and ATTanz_1_1G42390 and ATTanz_1_1G59910 and ATTanz_1_1G70640 and ATTanz_1_2G14190 and ATTanz_1_2G29960 and ATTanz_1_3G30260 and ATTanz_1_4G28350 and ATTanz_1_5G66040 and AtCg00070 and AtCg00080 and AtCg00220 and AtCg00270 and AtCg00300 and AtCg00550 and AtCg00560 and AtCg00570 and AtCg00580 and AtCg00690 and AtCg00700) or (ATTanz_1_CG10190 and ATTanz_1_CG10500 and ATTanz_1_CG11030 and ATTanz_1_CG11460 and ATTanz_1_1G15490 and ATTanz_1_1G42390 and ATTanz_1_1G59910 and ATTanz_1_1G70640 and ATTanz_1_2G14190 and ATTanz_1_2G29960 and ATTanz_1_3G30260 and ATTanz_1_4G28350 and ATTanz_1_5G66040 and AtCg00070 and AtCg00080 and AtCg00220 and AtCg00270 and AtCg00300 and AtCg00550 and AtCg00560 and AtCg00570 and AtCg00580 and AtCg00690 and AtCg00700) or (ATTanz_1_CG10040 and ATTanz_1_CG10540 and ATTanz_1_CG11030 and ATTanz_1_CG11570 and ATTanz_1_1G15490 and ATTanz_1_1G42390 and ATTanz_1_1G59910 and ATTanz_1_1G70640 and ATTanz_1_2G14190 and ATTanz_1_2G29960 and ATTanz_1_3G30260 and ATTanz_1_4G28350 and ATTanz_1_5G66040 and AtCg00070 and AtCg00080 and AtCg00220 and AtCg00270 and AtCg00300 and AtCg00550 and AtCg00560 and AtCg00570 and AtCg00580 and AtCg00690 and AtCg00700) or (ATTanz_1_CG10040 and ATTanz_1_CG10430 and ATTanz_1_CG11350 and ATTanz_1_CG11360 and ATTanz_1_1G15490 and ATTanz_1_1G42390 and ATTanz_1_1G59910 and ATTanz_1_1G70640 and ATTanz_1_2G14190 and ATTanz_1_2G29960 and ATTanz_1_3G30260 and ATTanz_1_4G28350 and ATTanz_1_5G66040 and AtCg00070 and AtCg00080 and AtCg00220 and AtCg00270 and AtCg00300 and AtCg00550 and AtCg00560 and AtCg00570 and AtCg00580 and AtCg00690 and AtCg00700) or (ATTanz_1_CG10040 and ATTanz_1_CG10430 and ATTanz_1_CG11260 and ATTanz_1_CG11450 and ATTanz_1_1G15490 and ATTanz_1_1G42390 and ATTanz_1_1G59910 and ATTanz_1_1G70640 and ATTanz_1_2G14190 and ATTanz_1_2G29960 and ATTanz_1_3G30260 and ATTanz_1_4G28350 and ATTanz_1_5G66040 and AtCg00070 and AtCg00080 and AtCg00220 and AtCg00270 and AtCg00300 and AtCg00550 and AtCg00560 and AtCg00570 and AtCg00580 and AtCg00690 and AtCg00700) or (ATTanz_1_CG10040 and ATTanz_1_CG10430 and ATTanz_1_CG11250 and ATTanz_1_CG11460 and ATTanz_1_1G15490 and ATTanz_1_1G42390 and ATTanz_1_1G59910 and ATTanz_1_1G70640 and ATTanz_1_2G14190 and ATTanz_1_2G29960 and ATTanz_1_3G30260 and ATTanz_1_4G28350 and ATTanz_1_5G66040 and AtCg00070 and AtCg00080 and AtCg00220 and AtCg00270 and AtCg00300 and AtCg00550 and AtCg00560 and AtCg00570 and AtCg00580 and AtCg00690 and AtCg00700) or (ATTanz_1_CG10360 and ATTanz_1_CG10500 and ATTanz_1_CG11150 and ATTanz_1_CG11160 and ATTanz_1_1G15490 and ATTanz_1_1G42390 and ATTanz_1_1G59910 and ATTanz_1_1G70640 and ATTanz_1_2G14190 and ATTanz_1_2G29960 and ATTanz_1_3G30260 and ATTanz_1_4G28350 and ATTanz_1_5G66040 and AtCg00070 and AtCg00080 and AtCg00220 and AtCg00270 and AtCg00300 and AtCg00550 and AtCg00560 and AtCg00570 and AtCg00580 and AtCg00690 and AtCg00700) or (ATTanz_1_CG10190 and ATTanz_1_CG10590 and ATTanz_1_CG11040 and ATTanz_1_CG11350 and ATTanz_1_1G15490 and ATTanz_1_1G42390 and ATTanz_1_1G59910 and ATTanz_1_1G70640 and ATTanz_1_2G14190 and ATTanz_1_2G29960 and ATTanz_1_3G30260 and ATTanz_1_4G28350 and ATTanz_1_5G66040 and AtCg00070 and AtCg00080 and AtCg00220 and AtCg00270 and AtCg00300 and AtCg00550 and AtCg00560 and AtCg00570 and AtCg00580 and AtCg00690 and AtCg00700) or (ATTanz_1_CG10190 and ATTanz_1_CG10590 and ATTanz_1_CG11030 and ATTanz_1_CG11360 and ATTanz_1_1G15490 and ATTanz_1_1G42390 and ATTanz_1_1G59910 and ATTanz_1_1G70640 and ATTanz_1_2G14190 and ATTanz_1_2G29960 and ATTanz_1_3G30260 and ATTanz_1_4G28350 and ATTanz_1_5G66040 and AtCg00070 and AtCg00080 and AtCg00220 and AtCg00270 and AtCg00300 and AtCg00550 and AtCg00560 and AtCg00570 and AtCg00580 and AtCg00690 and AtCg00700) or (ATTanz_1_CG10190 and ATTanz_1_CG10590 and ATTanz_1_CG10940 and ATTanz_1_CG11450 and ATTanz_1_1G15490 and ATTanz_1_1G42390 and ATTanz_1_1G59910 and ATTanz_1_1G70640 and ATTanz_1_2G14190 and ATTanz_1_2G29960 and ATTanz_1_3G30260 and ATTanz_1_4G28350 and ATTanz_1_5G66040 and AtCg00070 and AtCg00080 and AtCg00220 and AtCg00270 and AtCg00300 and AtCg00550 and AtCg00560 and AtCg00570 and AtCg00580 and AtCg00690 and AtCg00700) or (ATTanz_1_CG10190 and ATTanz_1_CG10590 and ATTanz_1_CG10930 and ATTanz_1_CG11460 and ATTanz_1_1G15490 and ATTanz_1_1G42390 and ATTanz_1_1G59910 and ATTanz_1_1G70640 and ATTanz_1_2G14190 and ATTanz_1_2G29960 and ATTanz_1_3G30260 and ATTanz_1_4G28350 and ATTanz_1_5G66040 and AtCg00070 and AtCg00080 and AtCg00220 and AtCg00270 and AtCg00300 and AtCg00550 and AtCg00560 and AtCg00570 and AtCg00580 and AtCg00690 and AtCg00700) or (ATTanz_1_CG10360 and ATTanz_1_CG10500 and ATTanz_1_CG10730 and ATTanz_1_CG11570 and ATTanz_1_1G15490 and ATTanz_1_1G42390 and ATTanz_1_1G59910 and ATTanz_1_1G70640 and ATTanz_1_2G14190 and ATTanz_1_2G29960 and ATTanz_1_3G30260 and ATTanz_1_4G28350 and ATTanz_1_5G66040 and AtCg00070 and AtCg00080 and AtCg00220 and AtCg00270 and AtCg00300 and AtCg00550 and AtCg00560 and AtCg00570 and AtCg00580 and AtCg00690 and AtCg00700) or (ATTanz_1_CG10110 and ATTanz_1_CG10540 and ATTanz_1_CG11250 and ATTanz_1_CG11260 and ATTanz_1_1G15490 and ATTanz_1_1G42390 and ATTanz_1_1G59910 and ATTanz_1_1G70640 and ATTanz_1_2G14190 and ATTanz_1_2G29960 and ATTanz_1_3G30260 and ATTanz_1_4G28350 and ATTanz_1_5G66040 and AtCg00070 and AtCg00080 and AtCg00220 and AtCg00270 and AtCg00300 and AtCg00550 and AtCg00560 and AtCg00570 and AtCg00580 and AtCg00690 and AtCg00700) or (ATTanz_1_CG10110 and ATTanz_1_CG10540 and ATTanz_1_CG11160 and ATTanz_1_CG11350 and ATTanz_1_1G15490 and ATTanz_1_1G42390 and ATTanz_1_1G59910 and ATTanz_1_1G70640 and ATTanz_1_2G14190 and ATTanz_1_2G29960 and ATTanz_1_3G30260 and ATTanz_1_4G28350 and ATTanz_1_5G66040 and AtCg00070 and AtCg00080 and AtCg00220 and AtCg00270 and AtCg00300 and AtCg00550 and AtCg00560 and AtCg00570 and AtCg00580 and AtCg00690 and AtCg00700) or (ATTanz_1_CG10110 and ATTanz_1_CG10540 and ATTanz_1_CG11150 and ATTanz_1_CG11360 and ATTanz_1_1G15490 and ATTanz_1_1G42390 and ATTanz_1_1G59910 and ATTanz_1_1G70640 and ATTanz_1_2G14190 and ATTanz_1_2G29960 and ATTanz_1_3G30260 and ATTanz_1_4G28350 and ATTanz_1_5G66040 and AtCg00070 and AtCg00080 and AtCg00220 and AtCg00270 and AtCg00300 and AtCg00550 and AtCg00560 and AtCg00570 and AtCg00580 and AtCg00690 and AtCg00700) or (ATTanz_1_CG10360 and ATTanz_1_CG10500 and ATTanz_1_CG11040 and ATTanz_1_CG11250 and ATTanz_1_1G15490 and ATTanz_1_1G42390 and ATTanz_1_1G59910 and ATTanz_1_1G70640 and ATTanz_1_2G14190 and ATTanz_1_2G29960 and ATTanz_1_3G30260 and ATTanz_1_4G28350 and ATTanz_1_5G66040 and AtCg00070 and AtCg00080 and AtCg00220 and AtCg00270 and AtCg00300 and AtCg00550 and AtCg00560 and AtCg00570 and AtCg00580 and AtCg00690 and AtCg00700) or (ATTanz_1_CG10360 and ATTanz_1_CG10500 and ATTanz_1_CG11030 and ATTanz_1_CG11260 and ATTanz_1_1G15490 and ATTanz_1_1G42390 and ATTanz_1_1G59910 and ATTanz_1_1G70640 and ATTanz_1_2G14190 and ATTanz_1_2G29960 and ATTanz_1_3G30260 and ATTanz_1_4G28350 and ATTanz_1_5G66040 and AtCg00070 and AtCg00080 and AtCg00220 and AtCg00270 and AtCg00300 and AtCg00550 and AtCg00560 and AtCg00570 and AtCg00580 and AtCg00690 and AtCg00700) or (ATTanz_1_CG10360 and ATTanz_1_CG10500 and ATTanz_1_CG10940 and ATTanz_1_CG11350 and ATTanz_1_1G15490 and ATTanz_1_1G42390 and ATTanz_1_1G59910 and ATTanz_1_1G70640 and ATTanz_1_2G14190 and ATTanz_1_2G29960 and ATTanz_1_3G30260 and ATTanz_1_4G28350 and ATTanz_1_5G66040 and AtCg00070 and AtCg00080 and AtCg00220 and AtCg00270 and AtCg00300 and AtCg00550 and AtCg00560 and AtCg00570 and AtCg00580 and AtCg00690 and AtCg00700) or (ATTanz_1_CG10360 and ATTanz_1_CG10500 and ATTanz_1_CG10930 and ATTanz_1_CG11360 and ATTanz_1_1G15490 and ATTanz_1_1G42390 and ATTanz_1_1G59910 and ATTanz_1_1G70640 and ATTanz_1_2G14190 and ATTanz_1_2G29960 and ATTanz_1_3G30260 and ATTanz_1_4G28350 and ATTanz_1_5G66040 and AtCg00070 and AtCg00080 and AtCg00220 and AtCg00270 and AtCg00300 and AtCg00550 and AtCg00560 and AtCg00570 and AtCg00580 and AtCg00690 and AtCg00700) or (ATTanz_1_CG10300 and ATTanz_1_CG10540 and ATTanz_1_CG11150 and ATTanz_1_CG11160 and ATTanz_1_1G15490 and ATTanz_1_1G42390 and ATTanz_1_1G59910 and ATTanz_1_1G70640 and ATTanz_1_2G14190 and ATTanz_1_2G29960 and ATTanz_1_3G30260 and ATTanz_1_4G28350 and ATTanz_1_5G66040 and AtCg00070 and AtCg00080 and AtCg00220 and AtCg00270 and AtCg00300 and AtCg00550 and AtCg00560 and AtCg00570 and AtCg00580 and AtCg00690 and AtCg00700) or (ATTanz_1_CG10110 and ATTanz_1_CG10540 and ATTanz_1_CG10930 and ATTanz_1_CG11570 and ATTanz_1_1G15490 and ATTanz_1_1G42390 and ATTanz_1_1G59910 and ATTanz_1_1G70640 and ATTanz_1_2G14190 and ATTanz_1_2G29960 and ATTanz_1_3G30260 and ATTanz_1_4G28350 and ATTanz_1_5G66040 and AtCg00070 and AtCg00080 and AtCg00220 and AtCg00270 and AtCg00300 and AtCg00550 and AtCg00560 and AtCg00570 and AtCg00580 and AtCg00690 and AtCg00700) or (ATTanz_1_CG10110 and ATTanz_1_CG10430 and ATTanz_1_CG11260 and ATTanz_1_CG11350 and ATTanz_1_1G15490 and ATTanz_1_1G42390 and ATTanz_1_1G59910 and ATTanz_1_1G70640 and ATTanz_1_2G14190 and ATTanz_1_2G29960 and ATTanz_1_3G30260 and ATTanz_1_4G28350 and ATTanz_1_5G66040 and AtCg00070 and AtCg00080 and AtCg00220 and AtCg00270 and AtCg00300 and AtCg00550 and AtCg00560 and AtCg00570 and AtCg00580 and AtCg00690 and

Subsystem: Water-water cycle